GCF_001457615_Pseud (hariszaf/metabolic_toy_model): Alternate Carbon and Nitrogen source, D Amino acids Metabolism
Organism: an organism or community that the file does not name
8 reactions and 3 genes.
The model file names no subsystems; reactions are grouped by the subsystem or pathway that their identifiers have in BiGG, VMH, KEGG or MetaCyc, so a group may be only a fragment of its pathway.

- FAD + H2O + D Valine + 2 H+ → 3-Methyl-2-oxobutanoate + FADH2 + Ammonium in the cytosol. D Amino acid dehydrogenase  val D, encoded by NZ_LN831024_1_1081 or NZ_LN831024_1_5564.
- D-Arginine + FAD + H2O → 2-Oxoarginine + FADH2 + Ammonium in the cytosol. D Amino acid dehydrogenase  arg D, encoded by NZ_LN831024_1_1081 or NZ_LN831024_1_5564.
- FAD + H2O + D-Methionine → 2-keto-4-methylthiobutyrate + FADH2 + Ammonium in the cytosol. D Amino acid dehydrogenase  D met, encoded by NZ_LN831024_1_1081 or NZ_LN831024_1_5564.
- FAD + H2O + D-Ornithine → 5-Amino-2-oxopentanoate + FADH2 + Ammonium in the cytosol. D Amino acid dehydrogenase  orn D, encoded by NZ_LN831024_1_1081 or NZ_LN831024_1_5564.
- FAD + D-Proline → 1-Pyrroline-2-carboxylate + FADH2 in the cytosol. D Amino acid dehydrogenase  pro D, encoded by NZ_LN831024_1_1081 or NZ_LN831024_1_5564.
- 1-Pyrroline-2-carboxylate + 2 H+ + NADPH → NADP+ + L-Proline in the cytosol. Delta1 piperideine 2 carboxylate reductase, encoded by NZ_LN831024_1_3819.
- FAD + H2O + D-Serine → FADH2 + Hydroxypyruvate + Ammonium in the cytosol. D Amino acid dehydrogenase  ser D, encoded by NZ_LN831024_1_5564.
- L-Cysteine ⇌ D-Cysteine in the cytosol. Cysteine racemase, no gene assigned.